Cardiolipin Biosynthesis CL(16:0/16:0/18:1(11Z)/22:6(4Z,7Z,10Z,13Z,16Z,19Z)) (SMP0068443, PW069456)

Organism: Mus musculus
Category: Metabolic

Summary:
Cardiolipin (CL) is an important component of the inner mitochondrial membrane where it constitutes about 20% of the total lipid composition. It is essential for the optimal function of numerous enzymes that are involved in mitochondrial energy metabolism (Wikipedia). Cardiolipin biosynthesis occurs mainly in the mitochondria, but there also exists an alternative synthesis route for CDP-diacylglycerol that takes place in the endoplasmic reticulum. This second route may supplement this pathway. All membrane-localized enzymes are coloured dark green in the image. First, dihydroxyacetone phosphate (or glycerone phosphate) from glycolysis is used by the cytosolic enzyme glycerol-3-phosphate dehydrogenase [NAD(+)] to synthesize sn-glycerol 3-phosphate. Second, the mitochondrial outer membrane enzyme glycerol-3-phosphate acyltransferase esterifies an acyl-group to the sn-1 position of sn-glycerol 3-phosphate to form 1-acyl-sn-glycerol 3-phosphate (lysophosphatidic acid or LPA). Third, the enzyme 1-acyl-sn-glycerol-3-phosphate acyltransferase converts LPA into phosphatidic acid (PA or 1,2-diacyl-sn-glycerol 3-phosphate) by esterifying an acyl-group to the sn-2 position of the glycerol backbone. PA is then transferred to the inner mitochondrial membrane to continue cardiolipin synthesis. Fourth, magnesium-dependent phosphatidate cytidylyltransferase catalyzes the conversion of PA into CDP-diacylglycerol. Fifth, CDP-diacylglycerol--glycerol-3-phosphate 3-phosphatidyltransferase synthesizes phosphatidylglycerophosphate (PGP). Sixth, phosphatidylglycerophosphatase and protein-tyrosine phosphatase dephosphorylates PGP to form phosphatidylglycerol (PG). Last, cardiolipin synthase catalyzes the synthesis of cardiolipin by transferring a phosphatidyl group from a second CDP-diacylglycerol to PG. It requires a divalent metal cation cofactor.

Proteins:
Glycerol-3-phosphate acyltransferase 1, mitochondrial (Gpam, Q61586); Phosphatidylglycerophosphatase and protein-tyrosine phosphatase 1 (Ptpmt1, Q66GT5); CDP-diacylglycerol--glycerol-3-phosphate 3-phosphatidyltransferase, mitochondrial (Pgs1, Q8BHF7); Phosphatidate cytidylyltransferase 2 (Cds2, Q99L43); 1-acyl-sn-glycerol-3-phosphate acyltransferase epsilon (Agpat5, Q9D1E8); Cardiolipin synthase (CMP-forming) (Crls1, Q80ZM8); Glycerol-3-phosphate dehydrogenase [NAD(+)], cytoplasmic (Gpd1, P13707)

Metabolites:
CDP-DG(16:0/16:0); CDP-DG(18:1(11Z)/22:6(4Z,7Z,10Z,13Z,16Z,19Z)); CL(16:0/16:0/18:1(11Z)/22:6(4Z,7Z,10Z,13Z,16Z,19Z)); Coenzyme A; Cytidine monophosphate; Cytidine triphosphate; Dihydroxyacetone phosphate; Glycerol 3-phosphate; Hydrogen Ion; LPA(16:0/0:0); NAD; NADH; PA(16:0/16:0); PG(16:0/16:0); PGP(16:0/16:0); Palmityl-CoA; Phosphate; Pyrophosphate; Water

Reactions and transport:
1. NADH + Dihydroxyacetone phosphate + Hydrogen Ion => NAD + Glycerol 3-phosphate; catalyst: Glycerol-3-phosphate dehydrogenase [NAD(+)], cytoplasmic (Gpd1)
2. Palmityl-CoA + Glycerol 3-phosphate => Coenzyme A + LPA(16:0/0:0); catalyst: Glycerol-3-phosphate acyltransferase 1, mitochondrial (Gpam)
3. Palmityl-CoA + LPA(16:0/0:0) => Coenzyme A + PA(16:0/16:0); catalyst: 1-acyl-sn-glycerol-3-phosphate acyltransferase epsilon (Agpat5)
4. Transport: PA(16:0/16:0) [Mitochondrial Outer Membrane] => PA(16:0/16:0) [Mitochondrial Inner Membrane]
5. Cytidine triphosphate + PA(16:0/16:0) => Pyrophosphate + CDP-DG(16:0/16:0); catalyst: Phosphatidate cytidylyltransferase 2 (Cds2); EC 2.7.7.41
6. Glycerol 3-phosphate + CDP-DG(16:0/16:0) => Cytidine monophosphate + PGP(16:0/16:0); catalyst: CDP-diacylglycerol--glycerol-3-phosphate 3-phosphatidyltransferase, mitochondrial (Pgs1); EC 2.7.8.5
7. Water + PGP(16:0/16:0) => PG(16:0/16:0) + Phosphate; catalyst: Phosphatidylglycerophosphatase and protein-tyrosine phosphatase 1 (Ptpmt1)
8. PG(16:0/16:0) + CDP-DG(18:1(11Z)/22:6(4Z,7Z,10Z,13Z,16Z,19Z)) => Cytidine monophosphate + CL(16:0/16:0/18:1(11Z)/22:6(4Z,7Z,10Z,13Z,16Z,19Z)); catalyst: Cardiolipin synthase (CMP-forming) (Crls1)

Linked pathways:
Glycolysis via Dihydroxyacetone phosphate